One subsystem of AGORA2 Salmonella enterica subsp enterica serovar Agona str 65 H 72, a genome-scale metabolic model of Salmonella enterica subsp enterica serovar Agona str 65 H 72, version 2.01: 12 reactions and 18 genes.

1. Alanine Racemase, EC 5.1.1.1
   L-alanine <=> D-alanine  (cytosol)
   Genes: 1265671.3.1206.peg or 1265671.3.3366.peg
   Rhea 20252; KEGG R00401; MetaNetX MNXR95693

2. D-alanine--D-alanine ligase (EC 6.3.2.4)
   2 D-alanine + ATP => ADP + D-Alanyl-D-alanine + H+ + phosphate  (cytosol)
   MetaNetX MNXR614

3. D-Amino acid dehydrogenase, EC 1.4.99.1
   D-alanine + FAD + H2O => FADH2 + Ammonium + Pyruvate  (cytosol)
   Genes: SA65_RS12440 or WP_001266935.1
   MetaNetX MNXR82105

4. N-Acetyl-L-Aspartate Amidohydrolase, EC 3.5.1.15
   N-acetyl-L-aspartate(2-) + H2O => Acetate + L-aspartate  (cytosol)
   Genes: SA65_RS19860
   MetaNetX MNXR101806

5. Argininosuccinate Synthase, EC 6.3.4.5
   L-aspartate + ATP + L-citrulline => AMP + N(omega)-(L-Arginino)succinate + H+ + Diphosphate  (cytosol)
   Genes: 1265671.3.1000_23.peg
   Rhea 10935; KEGG R01954; MetaNetX MNXR95949

6. Argininosuccinate Lyase, EC 4.3.2.1
   N(omega)-(L-Arginino)succinate <=> L-arginine + Fumarate  (cytosol)
   Genes: 1265671.3.2910_25.peg or 1265671.3.3685_26.peg
   Rhea 24023; KEGG R01086; MetaNetX MNXR95948

7. Asparagine Synthase (Glutamine-Hydrolysing), EC 6.3.5.4
   L-aspartate + ATP + L-glutamine + H2O => AMP + L-asparagine + L-glutamate + H+ + Diphosphate  (cytosol)
   Genes: 1265671.3.937_11.peg
   Rhea 12231; KEGG R00578; MetaNetX MNXR96059

8. L Aspartate ammonia ligase ADP forming
   L-aspartate + ATP + Ammonium <=> ADP + L-asparagine + H+ + phosphate  (cytosol)
   Genes: WP_000442833.1 or SA65_RS25665
   MetaNetX MNXR93660

9. L-Asparagine Amidohydrolase / Cyanoamino Acid Metabolism / Nitrogen Metabolism Ec:3.5.1.1 Ec:3.5.1.38
   L-asparagine + H2O => L-aspartate + Ammonium  (cytosol)
   Genes: 1265671.3.1556_15.peg or 1265671.3.2843_16.peg or 1265671.3.446_15.peg
   MetaNetX MNXR81754

10. asparagine synthetase, EC 6.3.1.1
   L-aspartate + ATP + Ammonium => AMP + L-asparagine + H+ + Diphosphate  (cytosol)
   Genes: 1265671.3.3865.peg
   MetaNetX MNXR81756

11. L-aspartase, EC 4.3.1.1
   L-aspartate => Fumarate + Ammonium  (cytosol)
   Genes: WP_000069440.1 or SA65_RS22450
   Rhea 16604; KEGG R00490; MetaNetX MNXR96099

12. Aspartate Transaminase, EC 2.6.1.1
   2-Oxoglutarate + L-aspartate <=> L-glutamate + Oxaloacetate  (cytosol)
   Genes: 1265671.3.2154.peg
   Rhea 21827; KEGG R00355; MetaNetX MNXR96079

Genes: 1265671.3.1206.peg, 1265671.3.3366.peg, 1265671.3.2910_25.peg, 1265671.3.3685_26.peg, 1265671.3.1000_23.peg, 1265671.3.937_11.peg, 1265671.3.3865.peg, WP_000442833.1, SA65_RS25665, WP_000069440.1, SA65_RS22450, 1265671.3.2154.peg, SA65_RS12440, WP_001266935.1, SA65_RS19860, 1265671.3.1556_15.peg, 1265671.3.2843_16.peg, 1265671.3.446_15.peg

Subsystem: Alanine and aspartate metabolism